One subsystem of Gut microbiome atlas model msp_0858, a genome-scale metabolic model of [Clostridium] sp. CAG:433 (metagenomic species pangenome msp_0858): 4 reactions.
The model file names no subsystems; reactions are grouped by the subsystem or pathway that their identifiers have in BiGG, VMH, KEGG or MetaCyc, so a group may be only a fragment of its pathway.

reaction | equation | compartment | EC | gene rule | PMID
3'-Phospho-5'-adenylyl sulfate 3'(2')-phosphohydrolase | H2O + 3-phosphoadenylylsulfate => Phosphate + H+ + APS | cytosol | 3.1.3.7 | - | -
adenosine 3',5'-bisphosphate,sulfite:oxidized-thioredoxin oxidoreductase | 3-phosphoadenylylsulfate + trdrd => Adenosine 3-5-bisphosphate + Sulfite + trdox | cytosol | 1.8.4.8 | - | -
Sulfite:oxygen oxidoreductase | H2O + O2 + Sulfite => H2O2 + Sulfate + H+ | cytosol | 1.8.3.1 | - | -
hydrogen-sulfide:NADP+ oxidoreductase | 3 NADPH + 4 H+ + Sulfite => 3 H2O + 3 NADP + H2S | cytosol | 1.8.1.2, 1.8.2.2 | - | -

Subsystem: Sulfur metabolism